Nitrogen cycle - Enterobacter huaxiensis
KEGG pathway ehu01310
Organism: Enterobacter huaxiensis (Prokaryotes > Bacteria > Enterobacteria > Enterobacter)
Projected from a reference pathway through KEGG orthologs, so not all of it need apply to this organism.
Class: Pathway map

Dissimilatory nitrate reduction, nitrate => ammonia (module M00530, complete in this genome):
Step 1: Nitrate => Nitrite. Nitrite + Acceptor + H2O <=> Nitrate + Reduced acceptor (R00798, EC 1.7.99.-). Catalysed by nitrate reductase / nitrite oxidoreductase, alpha subunit: D5067_0010085, D5067_0011280; nitrate reductase / nitrite oxidoreductase, beta subunit: narH (D5067_0010090), narH (D5067_0011275); nitrate reductase gamma subunit: narI (D5067_0010100), narI (D5067_0011265). Alternatively: Nitrate + Hydroquinone <=> Nitrite + Quinone + H2O (R09497, EC 1.7.5.1). Catalysed by nitrate reductase / nitrite oxidoreductase, alpha subunit: D5067_0010085, D5067_0011280; nitrate reductase / nitrite oxidoreductase, beta subunit: narH; nitrate reductase gamma subunit: narI.
Step 2: Nitrite => Ammonia. Ammonia + 3 NAD+ + 2 H2O <=> Nitrite + 3 NADH + 3 H+ (R00787, EC 1.7.1.15). Catalysed by nitrite reductase (NADH) large subunit: D5067_0001805; nitrite reductase (NADH) small subunit: nirD (D5067_0001800).

Modules complete in this genome:
* Dissimilatory nitrate reduction, nitrate => ammonia (M00530)
